A KEGG organism pathway
Organism: Zygotorulaspora mrakii (Eukaryotes > Fungi > Ascomycetes > Saccharomycetes)
Derived from the reference map by orthology, which does not show that the pathway is active here.
Only part of this genome's gene assignments is listed here.

Reaction sequence 1
1. ADP => dADP. dADP + Thioredoxin disulfide + H2O <=> Thioredoxin + ADP (R02017, EC 1.17.4.1). Catalysed by ribonucleoside-diphosphate reductase subunit M1: HG535_0A03810, HG535_0F03890; ribonucleoside-diphosphate reductase subunit M2: HG535_0C05240.
2. dADP <=> dATP. ATP + dADP <=> ADP + dATP (R01137, EC 2.7.4.6). Catalysed by nucleoside-diphosphate kinase: HG535_0C01190.
3. New starting compound: GDP => dGDP. dGDP + Thioredoxin disulfide + H2O <=> GDP + Thioredoxin (R02019, EC 1.17.4.1). Catalysed by ribonucleoside-diphosphate reductase subunit M1: HG535_0A03810, HG535_0F03890; ribonucleoside-diphosphate reductase subunit M2: HG535_0C05240.
4. dGDP <=> dGTP. ATP + dGDP <=> ADP + dGTP (R01857, EC 2.7.4.6). Catalysed by nucleoside-diphosphate kinase: HG535_0C01190.
5. New starting compound: CDP => dCDP. dCDP + Thioredoxin disulfide + H2O <=> Thioredoxin + CDP (R02024, EC 1.17.4.1). Catalysed by ribonucleoside-diphosphate reductase subunit M1: HG535_0A03810, HG535_0F03890; ribonucleoside-diphosphate reductase subunit M2: HG535_0C05240.
6. dCDP <=> dCTP. ATP + dCDP <=> ADP + dCTP (R02326, EC 2.7.4.6). Catalysed by nucleoside-diphosphate kinase: HG535_0C01190.
7. New starting compound: UDP <=> dUDP. dUDP + Thioredoxin disulfide + H2O <=> Thioredoxin + UDP (R02018, EC 1.17.4.1). Catalysed by ribonucleoside-diphosphate reductase subunit M1: HG535_0A03810, HG535_0F03890; ribonucleoside-diphosphate reductase subunit M2: HG535_0C05240.
8. dUDP <=> dUTP. ATP + dUDP <=> ADP + dUTP (R02331, EC 2.7.4.6). Catalysed by nucleoside-diphosphate kinase: HG535_0C01190.

Reaction sequence 2
1. UDP <=> dUDP. Reaction R02018 (HG535_0A03810, HG535_0F03890, HG535_0C05240), as in step 7 of reaction sequence 1.
2. dUDP <=> dUTP. Reaction R02331 (HG535_0C01190), as in step 8 of reaction sequence 1.
3. dUTP => dUMP. dUTP + H2O <=> dUMP + Diphosphate (R02100, EC 3.6.1.23). Catalysed by dUTP diphosphatase: HG535_0F03030.
4. dUMP => dTMP. dUMP + 5,10-Methylenetetrahydrofolate <=> Dihydrofolate + dTMP (R02101, EC 2.1.1.45). Catalysed by thymidylate synthase: HG535_0F05770.
5. dTMP => dTDP. ATP + dTMP <=> ADP + dTDP (R02094, EC 2.7.4.9). Catalysed by dTMP kinase: HG535_0G05260.
6. dTDP <=> dTTP. ATP + dTDP <=> ADP + dTTP (R02093, EC 2.7.4.6). Catalysed by nucleoside-diphosphate kinase: HG535_0C01190.

Reaction sequence 3
1. IMP => N6-(1,2-Dicarboxyethyl)-AMP. GTP + IMP + L-Aspartate <=> GDP + Orthophosphate + N6-(1,2-Dicarboxyethyl)-AMP (R01135, EC 6.3.4.4). Catalysed by adenylosuccinate synthase: HG535_0D00480.
2. N6-(1,2-Dicarboxyethyl)-AMP => AMP. N6-(1,2-Dicarboxyethyl)-AMP <=> Fumarate + AMP (R01083, EC 4.3.2.2). Catalysed by adenylosuccinate lyase: HG535_0F01800.
3. AMP <=> ADP. ATP + AMP <=> 2 ADP (R00127, EC 2.7.4.3). Catalysed by adenylate kinase: HG535_0F04870; adenylate kinase: HG535_0E05130. Alternatively: Nucleoside triphosphate + AMP <=> NDP + ADP (R00333, EC 2.7.4.10). Catalysed by nucleoside-triphosphate--adenylate kinase: HG535_0G04680.
4. ADP <=> ATP. ATP + NDP <=> ADP + Nucleoside triphosphate (R00331, EC 2.7.4.6). Catalysed by nucleoside-diphosphate kinase: HG535_0C01190.

Reaction sequence 4
1. IMP => Xanthosine 5'-phosphate. IMP + NAD+ + H2O <=> Xanthosine 5'-phosphate + NADH + H+ (R01130, EC 1.1.1.205). Catalysed by IMP dehydrogenase: HG535_0E01980.
2. Xanthosine 5'-phosphate => GMP. ATP + Xanthosine 5'-phosphate + Ammonia <=> AMP + Diphosphate + GMP (R01230, EC 6.3.5.2). Catalysed by GMP synthase (glutamine-hydrolysing): HG535_0B01840. Alternatively: ATP + Xanthosine 5'-phosphate + L-Glutamine + H2O <=> AMP + Diphosphate + GMP + L-Glutamate (R01231, EC 6.3.5.2). Catalysed by GMP synthase (glutamine-hydrolysing): HG535_0B01840.
3. GMP <=> GDP. ATP + GMP <=> ADP + GDP (R00332, EC 2.7.4.8). Catalysed by guanylate kinase: HG535_0D05390.
4. GDP <=> GTP. ATP + GDP <=> ADP + GTP (R00330, EC 2.7.4.6). Catalysed by nucleoside-diphosphate kinase: HG535_0C01190.

Reaction sequence 5
1. UMP <=> UDP. ATP + UMP <=> ADP + UDP (R00158, EC 2.7.4.14). Catalysed by UMP-CMP kinase: HG535_0H00190.
2. UDP <=> UTP. ATP + UDP <=> ADP + UTP (R00156, EC 2.7.4.6). Catalysed by nucleoside-diphosphate kinase: HG535_0C01190.
3. UTP => CTP. ATP + UTP + Ammonia <=> ADP + Orthophosphate + CTP (R00571, EC 6.3.4.2). Catalysed by CTP synthase: HG535_0B05010. Alternatively: ATP + UTP + L-Glutamine + H2O <=> ADP + Orthophosphate + CTP + L-Glutamate (R00573, EC 6.3.4.2). Catalysed by CTP synthase: HG535_0B05010.
4. CTP <=> CDP. ATP + CDP <=> ADP + CTP (R00570, EC 2.7.4.6). Catalysed by nucleoside-diphosphate kinase: HG535_0C01190.

Reaction sequence 6 (genes listed for only part of it)
1. GMP => Guanosine. Reaction R01227.
2. Guanosine <=> Guanine. Guanosine + Orthophosphate <=> Guanine + alpha-D-Ribose 1-phosphate (R02147, EC 2.4.2.1). Catalysed by purine-nucleoside phosphorylase: HG535_0E05040.
3. Guanine => Xanthine. Guanine + H2O <=> Xanthine + Ammonia (R01676, EC 3.5.4.3). Catalysed by guanine deaminase: HG535_0D00440.
4. Xanthine => Urate. Reaction R02103 or R02107.

Further reactions
AMP => IMP. AMP + H2O <=> IMP + Ammonia (R00181, EC 3.5.4.6). Catalysed by AMP deaminase: HG535_0D05450, HG535_0H01350.
IMP => Inosine. IMP + H2O <=> Inosine + Orthophosphate (R01126, EC 3.1.3.99, 3.1.3.-). Catalysed by IMP and pyridine-specific 5'-nucleotidase: HG535_0D04680.
Inosine <=> Hypoxanthine. Inosine + Orthophosphate <=> Hypoxanthine + alpha-D-Ribose 1-phosphate (R01863, EC 2.4.2.1). Catalysed by purine-nucleoside phosphorylase: HG535_0E05040.
ADP => AMP. ADP + H2O <=> AMP + Orthophosphate (R00122, EC 3.6.1.5). Catalysed by Golgi apyrase: HG535_0F02590.
Adenine <=> AMP. AMP + Diphosphate <=> Adenine + 5-Phospho-alpha-D-ribose 1-diphosphate (R00190, EC 2.4.2.7). Catalysed by adenine phosphoribosyltransferase: HG535_0D05230.
Adenine => Hypoxanthine. Adenine + H2O <=> Hypoxanthine + Ammonia (R01244, EC 3.5.4.2). Catalysed by adenine deaminase: HG535_0G00530.
Hypoxanthine => IMP. IMP + Diphosphate <=> Hypoxanthine + 5-Phospho-alpha-D-ribose 1-diphosphate (R01132, EC 2.4.2.8). Catalysed by hypoxanthine phosphoribosyltransferase: HG535_0D04570.
GDP => GMP. GDP + H2O <=> GMP + Orthophosphate (R00328, EC 3.6.1.5). Catalysed by Golgi apyrase: HG535_0F02590.
dGMP => Deoxyguanosine. dGMP + H2O <=> Deoxyguanosine + Orthophosphate (R01968, EC 3.1.3.89). Catalysed by 5'-deoxynucleotidase: HG535_0B01630.
Deoxyguanosine <=> Guanine. Deoxyguanosine + Orthophosphate <=> Guanine + 2-Deoxy-D-ribose 1-phosphate (R01969, EC 2.4.2.1). Catalysed by purine-nucleoside phosphorylase: HG535_0E05040.
Guanine => GMP. GMP + Diphosphate <=> Guanine + 5-Phospho-alpha-D-ribose 1-diphosphate (R01229, EC 2.4.2.8). Catalysed by hypoxanthine phosphoribosyltransferase: HG535_0D04570.
dGMP <=> dGDP. ATP + dGMP <=> ADP + dGDP (R02090, EC 2.7.4.8). Catalysed by guanylate kinase: HG535_0D05390.
CDP => CMP. CDP + H2O <=> CMP + Orthophosphate (R00514, EC 3.6.1.5). Catalysed by Golgi apyrase: HG535_0F02590.
Cytosine => Uracil. Cytosine + H2O <=> Uracil + Ammonia (R00974, EC 3.5.4.1). Catalysed by cytosine/creatinine deaminase: HG535_0A02330.
Uracil => UMP. UMP + Diphosphate <=> Uracil + 5-Phospho-alpha-D-ribose 1-diphosphate (R00966, EC 2.4.2.9). Catalysed by uracil phosphoribosyltransferase: HG535_0G00660.
Uridine => UMP. ATP + Uridine <=> ADP + UMP (R00964, EC 2.7.1.48). Catalysed by uridine kinase: HG535_0A07060, HG535_0C01900.
Uridine => UMP. GTP + Uridine <=> GDP + UMP (R00968, EC 2.7.1.48). Catalysed by uridine kinase: HG535_0A07060, HG535_0C01900.
Uridine => Uracil. Uridine + H2O <=> Uracil + D-Ribose (R01080, EC 3.2.2.3). Catalysed by uridine nucleosidase: HG535_0D04580.
Cytidine => CMP. ATP + Cytidine <=> ADP + CMP (R00513, EC 2.7.1.48). Catalysed by uridine kinase: HG535_0A07060, HG535_0C01900.
CMP <=> CDP. ATP + CMP <=> ADP + CDP (R00512, EC 2.7.4.14). Catalysed by UMP-CMP kinase: HG535_0H00190.
Cytidine => CMP. GTP + Cytidine <=> GDP + CMP (R00517, EC 2.7.1.48). Catalysed by uridine kinase: HG535_0A07060, HG535_0C01900.
Cytidine => Uridine. Cytidine + H2O <=> Uridine + Ammonia (R01878, EC 3.5.4.5). Catalysed by cytidine deaminase: HG535_0F04370.
dCMP => dUMP. dCMP + H2O <=> dUMP + Ammonia (R01663, EC 3.5.4.12). Catalysed by dCMP deaminase: HG535_0G00340.
dUMP => dUDP. ATP + dUMP <=> ADP + dUDP (R02098, EC 2.7.4.9). Catalysed by dTMP kinase: HG535_0G05260.
dUMP => Deoxyuridine. dUMP + H2O <=> Deoxyuridine + Orthophosphate (R02102, EC 3.1.3.89). Catalysed by 5'-deoxynucleotidase: HG535_0B01630.
dCMP => Deoxycytidine. dCMP + H2O <=> Deoxycytidine + Orthophosphate (R01664, EC 3.1.3.89). Catalysed by 5'-deoxynucleotidase: HG535_0B01630.
dCMP <=> dCDP. ATP + dCMP <=> ADP + dCDP (R01665, EC 2.7.4.14). Catalysed by UMP-CMP kinase: HG535_0H00190.
Deoxycytidine => Deoxyuridine. Deoxycytidine + H2O <=> Deoxyuridine + Ammonia (R02485, EC 3.5.4.5). Catalysed by cytidine deaminase: HG535_0F04370.
dTMP => Thymidine. dTMP + H2O <=> Thymidine + Orthophosphate (R01569, EC 3.1.3.89). Catalysed by 5'-deoxynucleotidase: HG535_0B01630.
dTDP => dTMP. dTDP + H2O <=> dTMP + Orthophosphate (R02092, EC 3.6.1.5). Catalysed by Golgi apyrase: HG535_0F02590.
dTTP => dTDP. dTTP + H2O <=> dTDP + Orthophosphate (R02095, EC 3.6.1.5). Catalysed by Golgi apyrase: HG535_0F02590.
Adenosine <=> AMP. ATP + Adenosine <=> ADP + AMP (R00185, EC 2.7.1.20). Catalysed by adenosine kinase: HG535_0C00590.
Adenosine <=> Adenine. Adenosine + Orthophosphate <=> Adenine + alpha-D-Ribose 1-phosphate (R01561, EC 2.4.2.1). Catalysed by purine-nucleoside phosphorylase: HG535_0E05040.
Xanthine => Xanthosine 5'-phosphate. Xanthosine 5'-phosphate + Diphosphate <=> Xanthine + 5-Phospho-alpha-D-ribose 1-diphosphate (R02142, EC 2.4.2.8). Catalysed by hypoxanthine phosphoribosyltransferase: HG535_0D04570.
Xanthosine <=> Xanthine. Xanthosine + Orthophosphate <=> Xanthine + alpha-D-Ribose 1-phosphate (R02297, EC 2.4.2.1). Catalysed by purine-nucleoside phosphorylase: HG535_0E05040.
ATP => ADP. ATP + H2O <=> ADP + Orthophosphate (R00086, EC 3.6.1.5). Catalysed by Golgi apyrase: HG535_0F02590.
GTP => GDP. GTP + H2O <=> GDP + Orthophosphate (R00335, EC 3.6.1.5). Catalysed by Golgi apyrase: HG535_0F02590.
UTP => UDP. UTP + H2O <=> UDP + Orthophosphate (R00159, EC 3.6.1.5). Catalysed by Golgi apyrase: HG535_0F02590.
CTP => CDP. CTP + H2O <=> CDP + Orthophosphate (R00569, EC 3.6.1.5). Catalysed by Golgi apyrase: HG535_0F02590.
XTP => Xanthosine 5'-phosphate. XTP + H2O <=> Xanthosine 5'-phosphate + Diphosphate (R02720, EC 3.6.1.66). Catalysed by XTP/dITP diphosphohydrolase: HG535_0G05420.
dIDP <=> dITP. ATP + dIDP <=> ADP + dITP (R03530, EC 2.7.4.6). Catalysed by nucleoside-diphosphate kinase: HG535_0C01190.
dITP => 2'-Deoxyinosine 5'-phosphate. dITP + H2O <=> 2'-Deoxyinosine 5'-phosphate + Diphosphate (R03531, EC 3.6.1.66). Catalysed by XTP/dITP diphosphohydrolase: HG535_0G05420.
2'-Deoxyinosine 5'-phosphate => Deoxyinosine. 2'-Deoxyinosine 5'-phosphate + H2O <=> Deoxyinosine + Orthophosphate (R12958, EC 3.1.3.89). Catalysed by 5'-deoxynucleotidase: HG535_0B01630.
Deoxyinosine <=> Hypoxanthine. Deoxyinosine + Orthophosphate <=> Hypoxanthine + 2-Deoxy-D-ribose 1-phosphate (R02748, EC 2.4.2.1). Catalysed by purine-nucleoside phosphorylase: HG535_0E05040.
ITP => IDP. ITP + H2O <=> IDP + Orthophosphate (R00719, EC 3.6.1.5). Catalysed by Golgi apyrase: HG535_0F02590.
IDP <=> ITP. ATP + IDP <=> ADP + ITP (R00722, EC 2.7.4.6). Catalysed by nucleoside-diphosphate kinase: HG535_0C01190.
IDP => IMP. IDP + H2O <=> IMP + Orthophosphate (R00961, EC 3.6.1.5). Catalysed by Golgi apyrase: HG535_0F02590.
dAMP <=> dADP. ATP + dAMP <=> ADP + dADP (R01547, EC 2.7.4.3). Catalysed by adenylate kinase: HG535_0F04870; adenylate kinase: HG535_0E05130.
dAMP => Deoxyadenosine. dAMP + H2O <=> Deoxyadenosine + Orthophosphate (R02088, EC 3.1.3.89). Catalysed by 5'-deoxynucleotidase: HG535_0B01630.
Deoxyadenosine <=> Adenine. Deoxyadenosine + Orthophosphate <=> Adenine + 2-Deoxy-D-ribose 1-phosphate (R02557, EC 2.4.2.1). Catalysed by purine-nucleoside phosphorylase: HG535_0E05040.

Name of this pathway: Nucleotide metabolism - Zygotorulaspora mrakii
KEGG pathway zmk01232
Class: Pathway map

Modules complete in this genome
Adenine ribonucleotide biosynthesis, IMP => ADP,ATP (M00049)
Guanine ribonucleotide biosynthesis, IMP => GDP,GTP (M00050)
Pyrimidine ribonucleotide biosynthesis, UMP => UDP/UTP,CDP/CTP (M00052)
Deoxyribonucleotide biosynthesis, ADP/GDP/CDP/UDP => dATP/dGTP/dCTP/dUTP (M00053)
Pyrimidine deoxyribonucleotide biosynthesis, UDP => dTTP (M00938)
